Histidine metabolism in Acinetobacter sp. ANC 3813
Subsystem of 1977873.0 (lanl/friendlyNets), a genome-scale metabolic model of Acinetobacter sp. ANC 3813. It holds 15 reactions and 20 genes.
The model file names no subsystems; reactions are grouped by the subsystem or pathway that their identifiers have in BiGG, VMH, KEGG or MetaCyc, so a group may be only a fragment of its pathway.

1. 5-Amino-2-oxopentanoate:2-oxoglutarate aminotransferase (rxn02320_c0), EC 2.6.1.9
   L-histidinol-phosphate + 2-Oxoglutarate <-> imidazole acetol-phosphate + L-Glutamate  (cytosol)
   Genes: WP_086211221.1 and WP_086213622.1

2. N-Formimino-L-glutamate formiminohydrolase (rxn01639_c0), EC 3.5.3.8
   Formamide + L-Glutamate -> H2O + N-Formimino-L-glutamate  (cytosol)
   Genes: WP_086211266.1

3. 1-(5-phospho-D-ribosyl)-ATP:diphosphate phospho-alpha-D-ribosyl-transferase (rxn00789_c0), EC 2.4.2.17
   ATP + PRPP -> Phosphoribosyl-ATP + PPi + H+  (cytosol)
   Genes: WP_086211202.1 or WP_086213624.1

4. Phosphoribosyl-ATP pyrophosphohydrolase (rxn02834_c0), EC 3.6.1.31
   H2O + Phosphoribosyl-ATP -> PPi + 2 H+ + Phosphoribosyl-AMP  (cytosol)
   Genes: WP_086213224.1

5. 1-(5-phospho-D-ribosyl)-AMP 1,6-hydrolase (rxn02835_c0), EC 3.5.4.19
   Phosphoribosyl-AMP + H2O <-> phosphoribosylformiminoaicar-phosphate  (cytosol)
   Genes: WP_086213224.1

6. N-(5'-Phospho-D-ribosylformimino)-5-amino-1- (5''-phospho-D-ribosyl)-4-imidazolecarboxamide ketol-isomerase (rxn03175_c0), EC 5.3.1.16
   H+ + phosphoribosylformiminoaicar-phosphate <-> phosphoribulosylformimino-AICAR-phosphate  (cytosol)
   Genes: WP_086214396.1

7. Imidazole-glycerol-3-phosphate synthase (rxn03135_c0), EC 2.4.2.-, 4.1.3.-, 4.3.2.10
   L-Glutamine + phosphoribulosylformimino-AICAR-phosphate -> D-erythro-imidazol-glycerol-phosphate + L-Glutamate + 2 H+ + AICAR  (cytosol)
   Genes: WP_086214392.1 or WP_086214401.1

8. D-erythro-1-(Imidazol-4-yl)glycerol 3-phosphate hydro-lyase (rxn02473_c0), EC 4.2.1.19
   D-erythro-imidazol-glycerol-phosphate -> H2O + imidazole acetol-phosphate  (cytosol)
   Genes: WP_086214391.1

9. 4-imidazolone-5-propanoate amidohydrolase (rxn01642_c0), EC 3.5.2.7
   4-Imidazolone-5-propanoate + H2O + H+ -> N-Formimino-L-glutamate  (cytosol)
   Genes: WP_086211267.1

10. Imidazole acetaldehyde:NAD+ oxidoreductase (rxn02853_c0), EC 1.2.1.3
   Imidazole acetaldehyde + H2O + NAD -> 4-Imidazoleacetate + NADH + 2 H+  (cytosol)
   Genes: WP_086212907.1 or WP_086212096.1 or WP_086211498.1 or WP_086213909.1 or WP_086212519.1 or WP_086211464.1

11. 4,5-Dihydro-4-oxo-5-imidazolepropanoate hydro-lyase (rxn02085_c0), EC 4.2.1.49
   H+ + 4-Imidazolone-5-propanoate <-> H2O + Urocanate  (cytosol)
   Genes: WP_086211270.1

12. L-Histidinol-phosphate phosphohydrolase (rxn02160_c0), EC 3.1.3.15
   H2O + L-histidinol-phosphate -> Phosphate + L-Histidinol  (cytosol)

13. L-Histidinol:NAD+ oxidoreductase (rxn02159_c0), EC 1.1.1.23
   L-Histidinol + NAD <-> L-Histidinal + NADH + H+  (cytosol)
   Genes: WP_171265209.1

14. L-Histidinal:NAD+ oxidoreductase (rxn00863_c0), EC 1.1.1.23
   H2O + NAD + L-Histidinal -> NADH + 2 H+ + L-Histidine  (cytosol)
   Genes: WP_171265209.1

15. L-histidine ammonia-lyase (urocanate-forming) (rxn00867_c0), EC 4.3.1.3
   L-Histidine -> Urocanate + NH3  (cytosol)
   Genes: WP_086211269.1